AGORA2 Clostridioides difficile 2007855: Vitamin B2 metabolism
Organism: Clostridioides difficile 2007855
12 reactions and 9 genes.

1. 3,4-Dihydroxy-2-butanone-4-phosphate synthase (DB4PS), EC 4.1.99.12
   D-ribulose 5-phosphate(2-) → 3,4-dihydroxy-2-butanone 4-phosphate + Formate + H+  (cytosol)
   Genes: 699033.6.1733_6.peg
   MetaNetX MNXR26412

2. riboflavin synthase (RBFSa), EC 2.5.1.9
   4-(1-D-Ribitylamino)-5-aminouracil + 3,4-dihydroxy-2-butanone 4-phosphate → 6,7-Dimethyl-8-(1-D-ribityl)lumazine + 2 H2O + phosphate  (cytosol)
   Genes: 699033.6.1732_8.peg
   MetaNetX MNXR82301

3. riboflavin synthase (RBFSb), EC 2.5.1.9
   2 6,7-Dimethyl-8-(1-D-ribityl)lumazine → 4-(1-D-Ribitylamino)-5-aminouracil + Riboflavin  (cytosol)
   Genes: 699033.6.1734_10.peg
   MetaNetX MNXR84099

4. Riboflavin Kinase (RBFK), EC 2.7.1.26
   ATP + Riboflavin → ADP + FMN + H+  (cytosol)
   Genes: 699033.6.1250_19_17.peg
   KEGG R00549; MetaNetX MNXR103429

5. FMN Adenylyltransferase (FMNAT), EC 2.7.7.2
   ATP + FMN + H+ → FAD + Diphosphate  (cytosol)
   Genes: 699033.6.1250_19_17.peg
   Rhea 17240; KEGG R00161; MetaNetX MNXR95501

6. diaminohydroxyphosphoribosylaminopryrimidine deaminase (25drapp) (DHPPDA2), EC 3.5.4.26
   2,5-Diamino-6-(ribosylamino)-4-(3H)-pyrimidinone 5-phosphate + H2O + H+ → 5-Amino-6-(5-phosphoribosylamino)uracil + Ammonium  (cytosol)
   Genes: 699033.6.1735_2_5.peg

7. 5-amino-6-(5-phosphoribosylamino)uracil reductase (APRAUR), EC 1.1.1.193
   5-Amino-6-(5-phosphoribosylamino)uracil + H+ + NADPH → 5-Amino-6-(5-phosphoribitylamino)uracil + NADP+  (cytosol)
   Genes: 699033.6.1735_2_5.peg
   MetaNetX MNXR745

8. pyrimidine phosphatase (PMDPHT), EC 3.1.3.-
   5-Amino-6-(5-phosphoribitylamino)uracil + H2O → 4-(1-D-Ribitylamino)-5-aminouracil + phosphate  (cytosol)
   MetaNetX MNXR4352

9. GTP cyclohydrolase II (GTPCII), EC 3.5.4.25
   GTP + 3 H2O → 2,5-Diamino-6-hydroxy-4-(5-phosphoribosylamino)-pyrimidine + Formate + 2 H+ + Diphosphate  (cytosol)
   Genes: 699033.6.1733_6.peg
   MetaNetX MNXR2835

10. diaminohydroxyphosphoribosylaminopyrimidine deaminase (DHPPDA), EC 3.5.4.26
   2,5-Diamino-6-hydroxy-4-(5-phosphoribosylamino)-pyrimidine + H2O + H+ → 5-Amino-6-(5-phosphoribosylamino)uracil + Ammonium  (cytosol)
   Genes: Clostridium_difficile_2007855.RAST.CDS.1727 and Clostridium_difficile_2007855.RAST.CDS.1727
   MetaNetX MNXR82287

11. GTP diphosphokinase (GTPDPK), EC 2.7.6.5
   ATP + GTP → AMP + Guanosine 3-diphosphate 5-triphosphate + H+  (cytosol)
   Genes: Clostridium_difficile_2007855.RAST.CDS.2750 or Clostridium_difficile_2007855.RAST.CDS.382
   MetaNetX MNXR69192

12. 5-Nucleotidase (dTMP) (NTD5_a), EC 3.1.3.35, 3.1.3.5, 3.1.3.89
   H2O + NMN → phosphate + N-Ribosylnicotinamide  (cytosol)
   Genes: Clostridium_difficile_2007855.RAST.CDS.2537
   MetaNetX MNXR15016

Genes: 699033.6.1735_2_5.peg, 699033.6.1733_6.peg, Clostridium_difficile_2007855.RAST.CDS.1727, 699033.6.1250_19_17.peg, Clostridium_difficile_2007855.RAST.CDS.2750, Clostridium_difficile_2007855.RAST.CDS.382, Clostridium_difficile_2007855.RAST.CDS.2537, 699033.6.1732_8.peg, 699033.6.1734_10.peg